Burkholderia_cepacia_R1808_SEED_model (yw595/SEED): Deoxyribose and Deoxynucleoside Catabolism
Organism: Burkholderia cepacia
3 reactions and 3 genes.

- Phosphate + H+ + Deoxyguanosine ⇌ Guanine + deoxyribose-1-phosphate in the cytosol. Deoxyguanosine:orthophosphate ribosyltransferase (EC 2.4.2.4), encoded by peg.2011.
- Phosphate + H+ + Deoxyadenosine ⇌ Adenine + deoxyribose-1-phosphate in the cytosol. Deoxyadenosine:orthophosphate ribosyltransferase (EC 2.4.2.4), encoded by peg.2011.
- ADP + deoxyribose-5-phosphate ⇌ ATP + Thyminose in the cytosol. Deoxyribokinase (EC 2.7.1.15), encoded by (peg.4133) or (peg.4805).

Genes: peg.2011, peg.4133, peg.4805